# Cardiolipin Biosynthesis CL(a-13:0/i-12:0/i-18:0/i-17:0)[rac] (SMP0553469)

Organism: Bos taurus
Category: Metabolite Pathway / Metabolic
Propagated by homology from SMP0375708

## Summary
Cardiolipin (CL) is an important component of the inner mitochondrial membrane where it constitutes about 20% of the total lipid composition. It is essential for the optimal function of numerous enzymes that are involved in mitochondrial energy metabolism (Wikipedia). Cardiolipin biosynthesis occurs mainly in the mitochondria, but there also exists an alternative synthesis route for CDP-diacylglycerol that takes place in the endoplasmic reticulum. This second route may supplement this pathway. All membrane-localized enzymes are coloured dark green in the image. First, dihydroxyacetone phosphate (or glycerone phosphate) from glycolysis is used by the cytosolic enzyme glycerol-3-phosphate dehydrogenase [NAD(+)] to synthesize sn-glycerol 3-phosphate. Second, the mitochondrial outer membrane enzyme glycerol-3-phosphate acyltransferase esterifies an acyl-group to the sn-1 position of sn-glycerol 3-phosphate to form 1-acyl-sn-glycerol 3-phosphate (lysophosphatidic acid or LPA). Third, the enzyme 1-acyl-sn-glycerol-3-phosphate acyltransferase converts LPA into phosphatidic acid (PA or 1,2-diacyl-sn-glycerol 3-phosphate) by esterifying an acyl-group to the sn-2 position of the glycerol backbone. PA is then transferred to the inner mitochondrial membrane to continue cardiolipin synthesis. Fourth, magnesium-dependent phosphatidate cytidylyltransferase catalyzes the conversion of PA into CDP-diacylglycerol. Fifth, CDP-diacylglycerol--glycerol-3-phosphate 3-phosphatidyltransferase synthesizes phosphatidylglycerophosphate (PGP). Sixth, phosphatidylglycerophosphatase and protein-tyrosine phosphatase dephosphorylates PGP to form phosphatidylglycerol (PG). Last, cardiolipin synthase catalyzes the synthesis of cardiolipin by transferring a phosphatidyl group from a second CDP-diacylglycerol to PG. It requires a divalent metal cation cofactor.

## Reactions among these elements
1. Dihydroxyacetone phosphate + NADH => Glycerol 3-phosphate + NAD; catalyst: Glycerol-3-phosphate dehydrogenase [NAD(+)], cytoplasmic (GPD1)
2. Anteisotridecanoyl-CoA + Glycerol 3-phosphate => Coenzyme A + LysoPA(a-13:0/0:0); catalyst: Glycerol-3-phosphate acyltransferase
3. LysoPA(a-13:0/0:0) + Isododecanoyl-CoA => PA(a-13:0/i-12:0) + Coenzyme A; catalyst: 1-Acyl-sn-glycerol-3-phosphate acyltransferase epsilon
4. Cytidine triphosphate + PA(a-13:0/i-12:0) => Pyrophosphate + CDP-DG(a-13:0/i-12:0); catalyst: Phosphatidate cytidylyltransferase 2
5. CDP-DG(a-13:0/i-12:0) + Glycerol 3-phosphate => PGP(a-13:0/i-12:0) + Cytidine monophosphate; catalyst: CDP-diacylglycerol--glycerol-3-phosphate 3-phosphatidyltransferase, mitochondrial

## Proteins
Glycerol-3-phosphate dehydrogenase [NAD(+)], cytoplasmic (GPD1, Q5EA88); Glycerol-3-phosphate dehydrogenase [NAD(+)], cytoplasmic (GPD1, Q2HJE6); Phosphatidate cytidylyltransferase 2 (CDS2, A0JNC1); CDP-diacylglycerol--glycerol-3-phosphate 3-phosphatidyltransferase, mitochondrial (PGS1, Q2KJ28); Glycerol-3-phosphate acyltransferase; 1-Acyl-sn-glycerol-3-phosphate acyltransferase epsilon; Phosphatidylglycerophosphatase and protein-tyrosine phosphatase 1; Cardiolipin synthase

## Genes in the diagram
GPAM, AGPAT4, PTPMT1, CRLS1

## Metabolites
Anteisotridecanoyl-CoA; CDP-DG(a-13:0/i-12:0); CDP-DG(i-18:0/i-17:0); Coenzyme A; Cytidine monophosphate; Cytidine triphosphate; Dihydroxyacetone phosphate; Glycerol 3-phosphate; Hydrogen Ion; Isododecanoyl-CoA; LysoPA(a-13:0/0:0); NAD; NADH; PA(a-13:0/i-12:0); PG(16:0/16:0); PGP(a-13:0/i-12:0); Phosphate; Pyrophosphate; Water

## References
PMID 16305752, PMID 16276094, PMID 19393038